Glycerophospholipid metabolism - Microcystis sp. BLCC-F210
KEGG pathway mibl00564
Organism: Microcystis sp. BLCC-F210 (Prokaryotes > Bacteria > Cyanobacteriota > Microcystis)
Projected from a reference pathway through KEGG orthologs, so not all of it need apply to this organism.
Only part of this genome's gene assignments is listed here.
Class: Metabolism > Lipid metabolism

[Reactions]
  CDP-diacylglycerol => Phosphatidylglycerophosphate. CDP-diacylglycerol + sn-Glycerol 3-phosphate <=> CMP + Phosphatidylglycerophosphate (R01801, EC 2.7.8.5). Catalysed by CDP-diacylglycerol---glycerol-3-phosphate 3-phosphatidyltransferase: pgsA (ACE3JL_11880).
